Organism: Homo sapiens
Category: Metabolic

## Summary
A triglyceride (TG, triacylglycerol, TAG, or triacylglyceride) is an ester derived from glycerol and three fatty acids. Triglycerides are the main constituents of body fat in humans and other animals, as well as vegetable fat. They are also present in the blood to enable the bidirectional transference of adipose fat and blood glucose from the liver, and are a major component of human skin oils. (Wikipedia) De novo biosynthesis of triglycerides is also known as the phosphatidic acid pathway, and it is mainly associated with the liver and adipose tissue. All membrane-localized enzymes are coloured dark green in the image. First, dihydroxyacetone phosphate (or glycerone phosphate) from glycolysis is used by the cytosolic enzyme glycerol-3-phosphate dehydrogenase [NAD(+)] to synthesize sn-glycerol 3-phosphate. Second, the mitochondrial outer membrane enzyme glycerol-3-phosphate acyltransferase esterifies an acyl-group to the sn-1 position of sn-glycerol 3-phosphate to form 1-acyl-sn-glycerol 3-phosphate (lysophosphatidic acid or LPA). The next three steps are localized to the endoplasmic reticulum membrane. The enzyme 1-acyl-sn-glycerol-3-phosphate acyltransferase converts LPA into phosphatidic acid (1,2-diacyl-sn-glycerol 3-phosphate) by esterifying an acyl-group to the sn-2 position of the glycerol backbone. Next, magnesium-dependent phosphatidate phosphatase catalyzes the conversion of phosphatidic acid into diacylglycerol. Last, the enzyme diacylglycerol O-acyltransferase synthesizes triacylglycerol from diacylglycerol and a fatty acyl-CoA.

## Steps
1. NADH + Dihydroxyacetone phosphate + Hydrogen Ion => NAD + Glycerol 3-phosphate; catalyst: Glycerol-3-phosphate dehydrogenase [NAD(+)], cytoplasmic (GPD1)
2. Isoeicosanoyl-CoA + Glycerol 3-phosphate => Coenzyme A + LPA(i-20:0/0:0); catalyst: Glycerol-3-phosphate acyltransferase 1, mitochondrial (GPAM)
3. Eicosanoyl-CoA + LPA(i-20:0/0:0) => Coenzyme A + PA(i-20:0/20:0); catalyst: 1-acyl-sn-glycerol-3-phosphate acyltransferase alpha (AGPAT1)
4. Water + PA(i-20:0/20:0) => Phosphate + DG(i-20:0/20:0/0:0); catalyst: Phosphatidate phosphatase LPIN1 (LPIN1)
5. Docosanoyl-CoA + DG(i-20:0/20:0/0:0) => Coenzyme A + TG(i-20:0/20:0/22:0); catalyst: Diacylglycerol O-acyltransferase 1 (DGAT1)

## Linked pathways
Glycolysis via Dihydroxyacetone phosphate

## Proteins
Glycerol-3-phosphate acyltransferase 1, mitochondrial (GPAM, Q9HCL2); Glycerol-3-phosphate dehydrogenase [NAD(+)], cytoplasmic (GPD1, P21695); 1-acyl-sn-glycerol-3-phosphate acyltransferase alpha (AGPAT1, Q99943); Diacylglycerol O-acyltransferase 1 (DGAT1, O75907); Phosphatidate phosphatase LPIN1 (LPIN1, Q14693)

## Metabolites
Coenzyme A; DG(i-20:0/20:0/0:0); Dihydroxyacetone phosphate; Docosanoyl-CoA; Eicosanoyl-CoA; Glycerol 3-phosphate; Hydrogen Ion; Isoeicosanoyl-CoA; LPA(i-20:0/0:0); NAD; NADH; PA(i-20:0/20:0); Phosphate; TG(i-20:0/20:0/22:0); Water

## References
PMID 18238778, PMID 21873652, PMID 16214399, PMID 8944226, PMID 24549054, PMID 7772607, PMID 14702039, PMID 17974005

Pathway: De Novo Triacylglycerol Biosynthesis TG(i-20:0/20:0/22:0) (SMP0040109, PW041013)